Organism: Bos taurus
Category: Metabolic
Propagated by homology from PW022290

Reactions:
1. NADH + Dihydroxyacetone phosphate + Hydrogen Ion => NAD + Glycerol 3-phosphate; catalysed by Glycerol-3-phosphate dehydrogenase [NAD(+)], cytoplasmic (GPD1)
2. Palmitoleyl-CoA + Glycerol 3-phosphate => Coenzyme A + LPA(16:1(9Z)/0:0); catalysed by Dihydroxyacetone phosphate acyltransferase (GNPAT)
3. Transport: LPA(16:1(9Z)/0:0) [Mitochondrial Outer Membrane] => LPA(16:1(9Z)/0:0) [Endoplasmic Reticulum Membrane]
4. LPA(16:1(9Z)/0:0) + Erucoyl-CoA => Coenzyme A + PA(16:1(9Z)/22:1(13Z)); catalysed by 1-acyl-sn-glycerol-3-phosphate acyltransferase alpha (AGPAT1)
5. Water + PA(16:1(9Z)/22:1(13Z)) => DG(16:1(9Z)/22:1(13Z)/0:0) + Phosphate; catalysed by Lipin 1 (LPIN1)
6. Osbondoyl-CoA + DG(16:1(9Z)/22:1(13Z)/0:0) => TG(16:1(9Z)/22:1(13Z)/22:5(4Z,7Z,10Z,13Z,16Z)) + Coenzyme A; catalysed by Diacylglycerol O-acyltransferase 1 (DGAT1)

Linked pathways:
Glycolysis via Dihydroxyacetone phosphate

Proteins:
Glycerol-3-phosphate dehydrogenase [NAD(+)], cytoplasmic (GPD1, Q5EA88); Dihydroxyacetone phosphate acyltransferase (GNPAT, A4IF87); Lipin 1 (LPIN1, E1BPE8); Diacylglycerol O-acyltransferase 1 (DGAT1, Q8MK44); 1-acyl-sn-glycerol-3-phosphate acyltransferase alpha (AGPAT1, Q95JH2)

Metabolites:
Coenzyme A; DG(16:1(9Z)/22:1(13Z)/0:0); Dihydroxyacetone phosphate; Erucoyl-CoA; Glycerol 3-phosphate; Hydrogen Ion; LPA(16:1(9Z)/0:0); NAD; NADH; Osbondoyl-CoA; PA(16:1(9Z)/22:1(13Z)); Palmitoleyl-CoA; Phosphate; TG(16:1(9Z)/22:1(13Z)/22:5(4Z,7Z,10Z,13Z,16Z)); Water

Summary:
A triglyceride (TG, triacylglycerol, TAG, or triacylglyceride) is an ester derived from glycerol and three fatty acids. Triglycerides are the main constituents of body fat in humans and other animals, as well as vegetable fat. They are also present in the blood to enable the bidirectional transference of adipose fat and blood glucose from the liver, and are a major component of human skin oils (Wikipedia). De novo biosynthesis of triglycerides is also known as the phosphatidic acid pathway, and it is mainly associated with the liver and adipose tissue. All membrane-localized enzymes are coloured dark green in the image. First, dihydroxyacetone phosphate (or glycerone phosphate) from glycolysis is used by the cytosolic enzyme glycerol-3-phosphate dehydrogenase [NAD(+)] to synthesize sn-glycerol 3-phosphate. Second, the mitochondrial outer membrane enzyme glycerol-3-phosphate acyltransferase esterifies an acyl-group to the sn-1 position of sn-glycerol 3-phosphate to form 1-acyl-sn-glycerol 3-phosphate (lysophosphatidic acid or LPA). The next three steps are localized to the endoplasmic reticulum membrane. The enzyme 1-acyl-sn-glycerol-3-phosphate acyltransferase converts LPA into phosphatidic acid (1,2-diacyl-sn-glycerol 3-phosphate) by esterifying an acyl-group to the sn-2 position of the glycerol backbone. Next, magnesium-dependent phosphatidate phosphatase catalyzes the conversion of phosphatidic acid into diacylglycerol. Last, the enzyme diacylglycerol O-acyltransferase synthesizes triacylglycerol from diacylglycerol and a fatty acyl-CoA.

References:
PMID 8944226

Pathway: De Novo Triacylglycerol Biosynthesis TG(16:1(9Z)/22:1(13Z)/22:5(4Z,7Z,10Z,13Z,16Z)) (SMP0074514, PW075530)